SRR22360839_bin.5 (ParkinsonLab/Chicken_microbiome): reductive glycine pathway of autotrophic CO2 fixation
Organism: an organism or community that the file does not name
5 reactions and 4 genes.

1. ATP:acetate phosphotransferase (rxn00225_c0), EC 2.7.2.1
   ATP + Acetate <=> ADP + Acetylphosphate  (cytosol)
   Genes: k141_15758_3172_4332
   KEGG R00315; MetaNetX MNXR95269

2. Formate:tetrahydrofolate ligase (ADP-forming) (rxn00690_c0), EC 6.3.4.3
   ATP + Formate + Tetrahydrofolate => ADP + Phosphate + 10-Formyltetrahydrofolate  (cytosol)
   Genes: k141_97323_1218_1
   KEGG R00943; MetaNetX MNXR99672

3. 5,10-Methenyltetrahydrofolate 5-hydrolase(decyclizing) (rxn01211_c0), EC 3.5.4.9
   H2O + 5-10-Methenyltetrahydrofolate <=> H+ + 10-Formyltetrahydrofolate  (cytosol)
   Genes: k141_122859_3104_2340
   KEGG R01655; MetaNetX MNXR101748

4. 5,10-methylenetetrahydrofolate:NADP+ oxidoreductase (rxn00907_c0), EC 1.5.1.5
   NADP + 5-10-Methylenetetrahydrofolate <=> NADPH + 5-10-Methenyltetrahydrofolate  (cytosol)
   Genes: k141_122859_3104_2340
   KEGG R01220; MetaNetX MNXR101749

5. pyruvate ferredoxin oxidoreductase (rxn05938_c0), EC 1.2.7.1
   H+ + CO2 + Acetyl-CoA + 2 Reducedferredoxin <=> Pyruvate + CoA + 2 Oxidizedferredoxin  (cytosol)
   Genes: k141_70266_7463_4314

Genes: k141_15758_3172_4332, k141_97323_1218_1, k141_122859_3104_2340, k141_70266_7463_4314